One subsystem of AGORA 1.03 Ralstonia sp. 5_7_47FAA, a genome-scale metabolic model of Ralstonia sp. 5_7_47FAA: 146 reactions and 189 genes (part 2 of 2).

77. Hypoxanthine Transport
   Hypoxanthine [extracellular space] <=> Hypoxanthine [cytosol]
   Genes: 658664.3.peg.251

78. L-isoleucine transport via ABC system
   ATP [cytosol] + Water [cytosol] + L-isoleucine [extracellular space] => ADP [cytosol] + proton [cytosol] + L-isoleucine [cytosol] + hydrogenphosphate [cytosol]
   Genes: (658664.3.peg.2001 and 658664.3.peg.2003 and 658664.3.peg.2004 and 658664.3.peg.320 and 658664.3.peg.321 and 658664.3.peg.323) or (658664.3.peg.233 and 658664.3.peg.234 and 658664.3.peg.235 and 658664.3.peg.236) or (658664.3.peg.2951 and 658664.3.peg.2952 and 658664.3.peg.2953 and 658664.3.peg.2954 and 658664.3.peg.2955) or (658664.3.peg.3142 and 658664.3.peg.3143 and 658664.3.peg.3145) or 658664.3.peg.3184 or (658664.3.peg.3447 and 658664.3.peg.3448 and 658664.3.peg.3449 and 658664.3.peg.3450 and 658664.3.peg.3451) or 658664.3.peg.560 or (658664.3.peg.656 and 658664.3.peg.659 and 658664.3.peg.660 and 658664.3.peg.661) or (658664.3.peg.745 and 658664.3.peg.746 and 658664.3.peg.747)

79. isethionate transport via ABC system
   ATP [cytosol] + Water [cytosol] + Isethionic acid [extracellular space] => ADP [cytosol] + proton [cytosol] + Isethionic acid [cytosol] + hydrogenphosphate [cytosol]
   Genes: (658664.3.peg.3667 and 658664.3.peg.3668 and 658664.3.peg.3670 and 658664.3.peg.3671) or (658664.3.peg.4255 and 658664.3.peg.4256)

80. L-cysteate transport via ABC system
   L-cysteate(1-) [extracellular space] + ATP [cytosol] + Water [cytosol] => L-cysteate(1-) [cytosol] + ADP [cytosol] + proton [cytosol] + hydrogenphosphate [cytosol]
   Genes: (658664.3.peg.3667 and 658664.3.peg.3668 and 658664.3.peg.3670 and 658664.3.peg.3671) or (658664.3.peg.4255 and 658664.3.peg.4256)

81. L-leucine transport via ABC system
   ATP [cytosol] + Water [cytosol] + L-leucine [extracellular space] => ADP [cytosol] + proton [cytosol] + L-leucine [cytosol] + hydrogenphosphate [cytosol]
   Genes: (658664.3.peg.2001 and 658664.3.peg.2003 and 658664.3.peg.2004 and 658664.3.peg.320 and 658664.3.peg.321 and 658664.3.peg.323) or (658664.3.peg.233 and 658664.3.peg.234 and 658664.3.peg.235 and 658664.3.peg.236) or (658664.3.peg.2951 and 658664.3.peg.2952 and 658664.3.peg.2953 and 658664.3.peg.2954 and 658664.3.peg.2955) or (658664.3.peg.3142 and 658664.3.peg.3143 and 658664.3.peg.3145) or 658664.3.peg.3184 or (658664.3.peg.3447 and 658664.3.peg.3448 and 658664.3.peg.3449 and 658664.3.peg.3450 and 658664.3.peg.3451) or 658664.3.peg.560 or (658664.3.peg.656 and 658664.3.peg.659 and 658664.3.peg.660 and 658664.3.peg.661) or (658664.3.peg.745 and 658664.3.peg.746 and 658664.3.peg.747)

82. L-kynurenine transport in via proton symport reversible
   L-kynurenine [extracellular space] + proton [extracellular space] <=> L-kynurenine [cytosol] + proton [cytosol]

83. L-lysine reversible transport via proton symport
   proton [extracellular space] + L-lysinium(1+) [extracellular space] <=> proton [cytosol] + L-lysinium(1+) [cytosol]
   Genes: 658664.3.peg.3452 and 658664.3.peg.3453

84. L-Lactate Reversible Transport via Proton Symport
   proton [extracellular space] + (S)-lactate [extracellular space] <=> proton [cytosol] + (S)-lactate [cytosol]
   Genes: 658664.3.peg.2533

85. Transport of malonate [extraorganism-cytosol](secondary symport)
   Malonate [extracellular space] + Sodium [extracellular space] <=> Malonate [cytosol] + Sodium [cytosol]
   Genes: 658664.3.peg.275 and 658664.3.peg.276

86. Malate transport via proton symport (2 H)
   2 proton [extracellular space] + (S)-malate(2-) [extracellular space] => 2 proton [cytosol] + (S)-malate(2-) [cytosol]
   Genes: 658664.3.peg.1587

87. L-malate reversible transport via proton symport
   proton [extracellular space] + (S)-malate(2-) [extracellular space] <=> proton [cytosol] + (S)-malate(2-) [cytosol]
   Genes: 658664.3.peg.1167

88. L-methionyl-L-alanine transport via ABC system
   ATP [cytosol] + Water [cytosol] + L-methionyl-L-alanine [extracellular space] => ADP [cytosol] + proton [cytosol] + L-methionyl-L-alanine [cytosol] + hydrogenphosphate [cytosol]
   Genes: 658664.3.peg.1830 or 658664.3.peg.2708 or 658664.3.peg.3364 or 658664.3.peg.3630 or 658664.3.peg.3881

89. D-methionine transport via ABC system
   ATP [cytosol] + Water [cytosol] + D-Methionine [extracellular space] => ADP [cytosol] + proton [cytosol] + D-Methionine [cytosol] + hydrogenphosphate [cytosol]
   Genes: 658664.3.peg.1945 or (658664.3.peg.2485 and 658664.3.peg.2486) or (658664.3.peg.550 and 658664.3.peg.552)

90. L-methionine S-oxide transport via ABC system
   ATP [cytosol] + Water [cytosol] + L-Methionine Sulfoxide [extracellular space] => ADP [cytosol] + proton [cytosol] + L-Methionine Sulfoxide [cytosol] + hydrogenphosphate [cytosol]
   Genes: 658664.3.peg.1945 or (658664.3.peg.2485 and 658664.3.peg.2486) or (658664.3.peg.550 and 658664.3.peg.552)

91. L-methionine-S-oxide reductase, reversible
   L-Methionine Sulfoxide + Reduced thioredoxin <=> Water + L-methionine + Oxidized thioredoxin  (cytosol)
   Genes: 658664.3.peg.2334

92. L-methionine R-oxide transport via ABC system
   ATP [cytosol] + Water [cytosol] + L-methionine-R-sulfoxide [extracellular space] => ADP [cytosol] + proton [cytosol] + L-methionine-R-sulfoxide [cytosol] + hydrogenphosphate [cytosol]
   Genes: 658664.3.peg.1945 or (658664.3.peg.2485 and 658664.3.peg.2486) or (658664.3.peg.550 and 658664.3.peg.552)

93. L-methionine transport via ABC system
   ATP [cytosol] + Water [cytosol] + L-methionine [extracellular space] => ADP [cytosol] + proton [cytosol] + L-methionine [cytosol] + hydrogenphosphate [cytosol]
   Genes: 658664.3.peg.1945 or (658664.3.peg.2485 and 658664.3.peg.2486) or (658664.3.peg.550 and 658664.3.peg.552)

94. manganese transport in via proton symport
   proton [extracellular space] + Mn2+ [extracellular space] => proton [cytosol] + Mn2+ [cytosol]
   Genes: 658664.3.peg.2176 or 658664.3.peg.4418 or 658664.3.peg.572 or 658664.3.peg.601 or 658664.3.peg.785

95. MOPS transport via ABC system
   ATP [cytosol] + Water [cytosol] + 3-(n-Morpholino)Propanesulfonic Acid [extracellular space] => ADP [cytosol] + proton [cytosol] + 3-(n-Morpholino)Propanesulfonic Acid [cytosol] + hydrogenphosphate [cytosol]
   Genes: (658664.3.peg.3667 and 658664.3.peg.3668 and 658664.3.peg.3670 and 658664.3.peg.3671) or (658664.3.peg.4255 and 658664.3.peg.4256)

96. methanesulfonate transport via ABC system (periplasm)
   ATP [cytosol] + Water [cytosol] + methanesulfonate [extracellular space] => ADP [cytosol] + proton [cytosol] + methanesulfonate [cytosol] + hydrogenphosphate [cytosol]
   Genes: (658664.3.peg.3667 and 658664.3.peg.3668 and 658664.3.peg.3670 and 658664.3.peg.3671) or (658664.3.peg.4255 and 658664.3.peg.4256)

97. Nitrous oxide transport, diffusion
   Nitrous oxide [extracellular space] <=> Nitrous oxide [cytosol]

98. Nitrogen transport, diffusion
   Nitrogen [extracellular space] <=> Nitrogen [cytosol]

99. Nicotinic acid transport by proton symport reversible
   proton [cytosol] + Nicotinate [cytosol] <=> proton [extracellular space] + Nicotinate [extracellular space]

100. Sodium Proton Antiporter (H:Na Is 1:1)
   proton [extracellular space] + Sodium [cytosol] <=> proton [cytosol] + Sodium [extracellular space]
   Genes: 658664.3.peg.857 or 658664.3.peg.857

101. Transport of Ammonium ion
   Ammonium [extracellular space] <=> Ammonium [cytosol]
   Genes: 658664.3.peg.1572 or 658664.3.peg.1687

102. nitrate transport via ABC system
   ATP [cytosol] + Water [cytosol] + Nitrate [extracellular space] => ADP [cytosol] + proton [cytosol] + Nitrate [cytosol] + hydrogenphosphate [cytosol]
   Genes: 658664.3.peg.1046 or 658664.3.peg.1099 or 658664.3.peg.1128 or 658664.3.peg.1936 or 658664.3.peg.3812 or (658664.3.peg.4253 and 658664.3.peg.4257)

103. nitrate transport in via proton symport
   proton [extracellular space] + Nitrate [extracellular space] => proton [cytosol] + Nitrate [cytosol]
   Genes: 658664.3.peg.2096 or 658664.3.peg.3038 or 658664.3.peg.3080 or (658664.3.peg.36 and 658664.3.peg.37) or 658664.3.peg.407 or 658664.3.peg.4448 or 658664.3.peg.818 or 658664.3.peg.970

104. O2 Transport (Diffusion)
   O2 [extracellular space] <=> O2 [cytosol]

105. Fatty Acid Transport via Diffusion
   octadecanoate (n-C18:0) [extracellular space] <=> octadecanoate (n-C18:0) [cytosol]

106. Oxalate secretion by diffusion
   oxalate(2-) [cytosol] => oxalate(2-) [extracellular space]

107. Lead (Pb+2) ABC transporter
   ATP [cytosol] + Water [cytosol] + Lead [cytosol] => ADP [cytosol] + proton [cytosol] + Lead [extracellular space] + hydrogenphosphate [cytosol]
   Genes: 658664.3.peg.449 or (658664.3.peg.4655 and 658664.3.peg.780 and 658664.3.peg.784) or (658664.3.peg.4663 and 658664.3.peg.795 and 658664.3.peg.796) or 658664.3.peg.4678 or 658664.3.peg.4877 or 658664.3.peg.4886

108. L-phenylalanine reversible transport via proton symport
   proton [extracellular space] + L-phenylalanine [extracellular space] <=> proton [cytosol] + L-phenylalanine [cytosol]
   Genes: 658664.3.peg.32

109. phosphate transport via ABC system, EC 3.6.3.27
   ATP [cytosol] + Water [cytosol] + hydrogenphosphate [extracellular space] => ADP [cytosol] + proton [cytosol] + 2 hydrogenphosphate [cytosol]
   Genes: 658664.3.peg.2035 and 658664.3.peg.3942 and 658664.3.peg.3943 and 658664.3.peg.3944 and 658664.3.peg.3945

110. Transport of Orthophosphate
   proton [extracellular space] + hydrogenphosphate [extracellular space] <=> proton [cytosol] + hydrogenphosphate [cytosol]
   Genes: 658664.3.peg.3696

111. Diphosphate export via proton symport
   proton [cytosol] + Diphosphate [cytosol] => proton [extracellular space] + Diphosphate [extracellular space]
   Genes: 658664.3.peg.3696

112. Putrescine-ABC transport, EC 3.6.3.31
   ATP [cytosol] + Water [cytosol] + Putrescine [extracellular space] => ADP [cytosol] + proton [cytosol] + hydrogenphosphate [cytosol] + Putrescine [cytosol]
   Genes: (658664.3.peg.3421 and 658664.3.peg.3422 and 658664.3.peg.3423 and 658664.3.peg.3424) or (658664.3.peg.4155 and 658664.3.peg.4156 and 658664.3.peg.4157 and 658664.3.peg.4158 and 658664.3.peg.4159)

113. L-serine reversible transport via proton symport
   proton [extracellular space] + L-serine [extracellular space] <=> proton [cytosol] + L-serine [cytosol]

114. spermidine transport via ABC system, EC 3.6.3.31
   ATP [cytosol] + Water [cytosol] + Spermidine [extracellular space] => ADP [cytosol] + proton [cytosol] + hydrogenphosphate [cytosol] + Spermidine [cytosol]
   Genes: (658664.3.peg.3421 and 658664.3.peg.3422 and 658664.3.peg.3423 and 658664.3.peg.3424) or (658664.3.peg.4155 and 658664.3.peg.4156 and 658664.3.peg.4157 and 658664.3.peg.4158 and 658664.3.peg.4159)

115. sulfoacetate transport via ABC system
   ATP [cytosol] + Water [cytosol] + sulfoacetate [extracellular space] => ADP [cytosol] + proton [cytosol] + hydrogenphosphate [cytosol] + sulfoacetate [cytosol]
   Genes: (658664.3.peg.3667 and 658664.3.peg.3668 and 658664.3.peg.3670 and 658664.3.peg.3671) or (658664.3.peg.4255 and 658664.3.peg.4256)

116. taurine transport via ABC system, EC 3.6.3.36
   ATP [cytosol] + Water [cytosol] + Taurine [extracellular space] => ADP [cytosol] + proton [cytosol] + hydrogenphosphate [cytosol] + Taurine [cytosol]
   Genes: 658664.3.peg.1046 or 658664.3.peg.1099 or (658664.3.peg.1126 and 658664.3.peg.1127 and 658664.3.peg.1128) or 658664.3.peg.1936 or (658664.3.peg.2784 and 658664.3.peg.2785 and 658664.3.peg.2786) or (658664.3.peg.3667 and 658664.3.peg.3668 and 658664.3.peg.3670 and 658664.3.peg.3671) or 658664.3.peg.3812 or (658664.3.peg.4253 and 658664.3.peg.4255 and 658664.3.peg.4256 and 658664.3.peg.4257)

117. Thiamine Transport in via Proton Antiport
   proton [cytosol] + Thiamin [extracellular space] <=> proton [extracellular space] + Thiamin [cytosol]
   Genes: 658664.3.peg.3215

118. L-threonine reversible transport via proton symport
   proton [extracellular space] + L-threonine [extracellular space] <=> proton [cytosol] + L-threonine [cytosol]

119. thiosulfate transport via ABC system, EC 3.6.3.25
   ATP [cytosol] + Water [cytosol] + thiosulfate(2-) [extracellular space] => ADP [cytosol] + proton [cytosol] + hydrogenphosphate [cytosol] + thiosulfate(2-) [cytosol]
   Genes: 658664.3.peg.3661 or 658664.3.peg.3673

120. Tetradecanoate (Transport)
   tetradecanoate (n-C14:0) [extracellular space] <=> tetradecanoate (n-C14:0) [cytosol]

121. L-tyrosine reversible transport via proton symport
   proton [extracellular space] + L-tyrosine [extracellular space] <=> proton [cytosol] + L-tyrosine [cytosol]

122. uracil transport in via proton symport reversible
   proton [extracellular space] + uracil [extracellular space] <=> proton [cytosol] + uracil [cytosol]
   Genes: 658664.3.peg.3215

123. Urea Transport via Facilitate Diffusion
   Urea [extracellular space] <=> Urea [cytosol]

124. L-valine transport via ABC system
   ATP [cytosol] + Water [cytosol] + L-valine [extracellular space] => ADP [cytosol] + proton [cytosol] + hydrogenphosphate [cytosol] + L-valine [cytosol]
   Genes: (658664.3.peg.2001 and 658664.3.peg.2003 and 658664.3.peg.2004 and 658664.3.peg.320 and 658664.3.peg.321 and 658664.3.peg.323) or (658664.3.peg.233 and 658664.3.peg.234 and 658664.3.peg.235 and 658664.3.peg.236) or (658664.3.peg.2951 and 658664.3.peg.2952 and 658664.3.peg.2953 and 658664.3.peg.2954 and 658664.3.peg.2955) or (658664.3.peg.3142 and 658664.3.peg.3143 and 658664.3.peg.3145) or 658664.3.peg.3184 or (658664.3.peg.3447 and 658664.3.peg.3448 and 658664.3.peg.3449 and 658664.3.peg.3450 and 658664.3.peg.3451) or 658664.3.peg.560 or (658664.3.peg.656 and 658664.3.peg.659 and 658664.3.peg.660 and 658664.3.peg.661) or (658664.3.peg.745 and 658664.3.peg.746 and 658664.3.peg.747)

125. D-xylose transport via ABC system
   ATP [cytosol] + Water [cytosol] + aldehydo-D-xylose [extracellular space] => ADP [cytosol] + proton [cytosol] + hydrogenphosphate [cytosol] + aldehydo-D-xylose [cytosol]
   Genes: (658664.3.peg.1061 and 658664.3.peg.1062) or (658664.3.peg.314 and 658664.3.peg.315)

126. Major Facilitator (Mfs) Tcdb:2.A.18.6.3
   L-glutamate(1-) [extracellular space] + Sodium [extracellular space] => L-glutamate(1-) [cytosol] + Sodium [cytosol]
   Genes: 658664.3.peg.3865

127. Major Facilitator(MFS) TCDB:2.A.1.14.6
   Chloride [extracellular space] <=> Chloride [cytosol]
   Genes: 658664.3.peg.159 or 658664.3.peg.229 or 658664.3.peg.2961 or 658664.3.peg.42

128. Copper transport via ABC system, EC 3.6.3.4
   ATP [cytosol] + Cu2+ [extracellular space] + Water [cytosol] => ADP [cytosol] + Cu2+ [cytosol] + proton [cytosol] + hydrogenphosphate [cytosol]
   Genes: 658664.3.peg.449 or (658664.3.peg.4655 and 658664.3.peg.780 and 658664.3.peg.784) or (658664.3.peg.4663 and 658664.3.peg.795 and 658664.3.peg.796) or 658664.3.peg.4678 or 658664.3.peg.4877 or 658664.3.peg.4886

129. Copper export via ATPase, EC 3.6.3, 3.6.3.4
   ATP [cytosol] + Cu2+ [cytosol] + Water [cytosol] => ADP [cytosol] + Cu2+ [extracellular space] + proton [cytosol] + hydrogenphosphate [cytosol]
   Genes: 658664.3.peg.449 or (658664.3.peg.4655 and 658664.3.peg.780 and 658664.3.peg.784) or (658664.3.peg.4663 and 658664.3.peg.795 and 658664.3.peg.796) or 658664.3.peg.4678 or 658664.3.peg.4877 or 658664.3.peg.4886

130. Fumarate transport via diffusion
   Fumarate [cytosol] <=> Fumarate [extracellular space]
   Genes: 658664.3.peg.1167 or 658664.3.peg.672

131. Fumarate transport via proton symport (2 H)
   Fumarate [extracellular space] + 2 proton [extracellular space] => Fumarate [cytosol] + 2 proton [cytosol]
   Genes: 658664.3.peg.1587

132. magnesium transport via ABC system, EC 3.6.3.2
   ATP [cytosol] + Water [cytosol] + magnesium [extracellular space] => ADP [cytosol] + proton [cytosol] + magnesium [cytosol] + hydrogenphosphate [cytosol]

133. magnesium transport in/out via permease (no H+)
   magnesium [cytosol] <=> magnesium [extracellular space]
   Genes: 658664.3.peg.4582 or 658664.3.peg.711

134. nitrite transport in via proton symport, reversible
   proton [extracellular space] + Nitrite [extracellular space] <=> proton [cytosol] + Nitrite [cytosol]
   Genes: 658664.3.peg.2096 or 658664.3.peg.3038 or 658664.3.peg.3080 or (658664.3.peg.36 and 658664.3.peg.37) or 658664.3.peg.407 or 658664.3.peg.4448 or 658664.3.peg.818 or 658664.3.peg.970

135. nitrate transport in via nitrite antiport
   Nitrite [cytosol] + Nitrate [extracellular space] => Nitrite [extracellular space] + Nitrate [cytosol]
   Genes: HMPREF1004_02981

136. propionate transporter, irreversible
   propionate [cytosol] => propionate [extracellular space]

137. propionate transport in via proton symport irreversible
   proton [extracellular space] + propionate [extracellular space] => proton [cytosol] + propionate [cytosol]

138. L-proline transport via ABC system
   ATP [cytosol] + Water [cytosol] + L-proline [extracellular space] => ADP [cytosol] + proton [cytosol] + hydrogenphosphate [cytosol] + L-proline [cytosol]
   Genes: 658664.3.peg.2888

139. L-Proline Reversible Transport via Proton Symport
   proton [extracellular space] + L-proline [extracellular space] <=> proton [cytosol] + L-proline [cytosol]
   Genes: 658664.3.peg.3910

140. L-proline export via diffusion
   L-proline [cytosol] => L-proline [extracellular space]
   Genes: 658664.3.peg.3910

141. D-ribose transport out via ABC system
   ATP [cytosol] + Water [cytosol] + D-ribose [cytosol] => ADP [cytosol] + proton [cytosol] + hydrogenphosphate [cytosol] + D-ribose [extracellular space]
   Genes: (658664.3.peg.1037 and 658664.3.peg.1038 and 658664.3.peg.2573 and 658664.3.peg.2574) or (658664.3.peg.1060 and 658664.3.peg.2572 and 658664.3.peg.2573 and 658664.3.peg.2574) or (658664.3.peg.2573 and 658664.3.peg.2574 and 658664.3.peg.313)

142. D-ribose transport via ABC system, EC 3.6.3.17
   ATP [cytosol] + Water [cytosol] + D-ribose [extracellular space] => ADP [cytosol] + proton [cytosol] + hydrogenphosphate [cytosol] + D-ribose [cytosol]
   Genes: (658664.3.peg.1037 and 658664.3.peg.1038 and 658664.3.peg.2573 and 658664.3.peg.2574) or (658664.3.peg.1060 and 658664.3.peg.2572 and 658664.3.peg.2573 and 658664.3.peg.2574) or (658664.3.peg.2573 and 658664.3.peg.2574 and 658664.3.peg.313)

143. sulfate transport in via proton symport
   proton [extracellular space] + sulfate [extracellular space] <=> proton [cytosol] + sulfate [cytosol]

144. Active Transport
   ATP [cytosol] + Water [cytosol] + sulfate [cytosol] => ADP [cytosol] + proton [cytosol] + hydrogenphosphate [cytosol] + sulfate [extracellular space]
   Genes: 658664.3.peg.3661 and 658664.3.peg.3662 and 658664.3.peg.3663 and 658664.3.peg.3673

145. Succinate transport via diffusion
   Succinate [cytosol] <=> Succinate [extracellular space]

146. succinate transport via proton symport (2 H)
   2 proton [extracellular space] + Succinate [extracellular space] => 2 proton [cytosol] + Succinate [cytosol]
   Genes: 658664.3.peg.1587

Subsystem: Transport, extracellular